Path2Models BMID000000142674: Caprolactam degradation
Organism: Acinetobacter baumannii TYTH-1
4 reactions and 11 genes.
The model assigns no subsystems; reactions are grouped by the KEGG pathway of their KEGG reaction, so a group may be only a fragment of its pathway. Arrows are two-way because the pipeline did not curate directions.

reaction | equation | compartment | EC | gene rule | PMID
(S)-3-hydroxyacyl-CoA:NAD+ oxidoreductase | H(+) + NADH(2-) + 3-oxoadipyl-CoA(5-) ⇌ 3-hydroxyadipyl-CoA + NAD(+) | intracellular | 1.1.1.157, 1.1.1.35 | M3Q_1704 or M3Q_1749 or M3Q_3339 or M3Q_566 | -
(3S)-3-hydroxyacyl-CoA hydro-lyase | H2O + 2,3-didehydroadipoyl-CoA ⇌ 3-hydroxyadipyl-CoA | intracellular | 4.2.1.17 | M3Q_1702 or M3Q_339 or M3Q_3339 or M3Q_566 | -
R06943 | FAD + cis-3,4-dehydroadipyl-CoA ⇌ FADH2 + 2,3-didehydroadipoyl-CoA | intracellular | 1.3.99.- | M3Q_1741 or M3Q_1752 | -
6-oxohexanoate:NADP oxidoreductase | H2O + NADP(+) + 6-oxohexanoate ⇌ 2 H(+) + adipate(2-) + NADPH | intracellular | 1.2.1.4, 1.2.1.63 | M3Q_1693 or M3Q_2238 or M3Q_2297 | -